Glutathione metabolism in Acinetobacter sp. ANC 3813
Subsystem of 1977873.0 (lanl/friendlyNets), a genome-scale metabolic model of Acinetobacter sp. ANC 3813. It holds 4 reactions and 8 genes.
The model file names no subsystems; reactions are grouped by the subsystem or pathway that their identifiers have in BiGG, VMH, KEGG or MetaCyc, so a group may be only a fragment of its pathway.

- Cys-Gly + H2O <-> Glycine + L-Cysteine in the cytosol. L-cysteinylglycine dipeptidase (EC 3.4.11.1, 3.4.11.2, 3.4.11.23), encoded by WP_086214493.1 or WP_086214046.1 or WP_086213394.1 or WP_086211295.1.
- ATP + Glycine + gamma-Glutamylcysteine -> ADP + Phosphate + GSH + H+ in the cytosol. gamma-L-Glutamyl-L-cysteine:glycine ligase (ADP-forming) (EC 6.3.2.3), encoded by WP_086211588.1.
- H2O2 + 2 GSH -> Oxidized glutathione + 2 H2O in the cytosol. Glutathione:hydrogen-peroxide oxidoreductase (EC 1.11.1.9), encoded by WP_086213857.1 or WP_086211185.1.
- L-Glutamate + L-Cysteine + ATP -> ADP + Phosphate + H+ + gamma-Glutamylcysteine in the cytosol. L-Glutamate:L-cysteine gamma-ligase (ADP-forming) (EC 6.3.2.2), encoded by WP_086211612.1.

Genes: WP_086211588.1, WP_086211612.1, WP_086214493.1, WP_086214046.1, WP_086213394.1, WP_086211295.1, WP_086213857.1, WP_086211185.1